GCF_964239715.1 (pascalaldo/bigg_models_data): Transport (part 1 of 2)
Organism: an organism or community that the file does not name
147 reactions and 169 genes.
The model file names no subsystems; reactions are grouped by the subsystem or pathway that their identifiers have in BiGG, VMH, KEGG or MetaCyc, so a group may be only a fragment of its pathway.

reaction | equation | compartment | EC | gene rule | PMID
2  hydroxymethyl phenol transport inout via proton symport | 2 Hydroxymethyl phenol [extracellular space] + H+ [extracellular space] <-> 2 Hydroxymethyl phenol [cytosol] + H+ [cytosol] | several | - | - | -
2 Phosphoglycolate transport inout via proton symport | 2-Phosphoglycolate [extracellular space] + H+ [extracellular space] <-> 2-Phosphoglycolate [cytosol] + H+ [cytosol] | several | - | - | -
N-Acetyl-D-glucosamine transport via PEP:Pyr PTS | N-Acetyl-D-glucosamine [extracellular space] + Phosphoenolpyruvate [cytosol] -> N-Acetyl-D-glucosamine 6-phosphate [cytosol] + Pyruvate [cytosol] | several | - | CLOINNGCF_964239715_12155 or (CLOINNGCF_964239715_01100 and CLOINNGCF_964239715_02255) or (CLOINNGCF_964239715_01100 and CLOINNGCF_964239715_02255 and CLOINNGCF_964239715_03025) | -
Galactose transport via PTS | D-Galactose [extracellular space] + Phosphoenolpyruvate [cytosol] <-> D-Galactose 6-phosphate [cytosol] + Pyruvate [cytosol] | several | - | CLOINNGCF_964239715_01100 and CLOINNGCF_964239715_02255 | -
Lactose transport via PEP:Pyr PTS | Lactose [extracellular space] + Phosphoenolpyruvate [cytosol] <-> Lactose-6-phosphate [cytosol] + Pyruvate [cytosol] | several | - | - | -
Acetate reversible transport via proton symport | Acetate [cytosol] + H+ [extracellular space] -> Acetate [extracellular space] + H+ [cytosol] | several | - | - | -
Dipeptide transport via ABC system ala-gln | Ala-Gln [extracellular space] + ATP [cytosol] + H2O [cytosol] -> ADP [cytosol] + Ala-Gln [cytosol] + H+ [cytosol] + Phosphate [cytosol] | several | - | - | -
Dipeptide transport via ABC system ala-gly | L-alanylglycine [extracellular space] + ATP [cytosol] + H2O [cytosol] -> ADP [cytosol] + L-alanylglycine [cytosol] + H+ [cytosol] + Phosphate [cytosol] | several | - | - | -
Dipeptide transport via ABC system ala-his | Ala-His [extracellular space] + ATP [cytosol] + H2O [cytosol] -> ADP [cytosol] + Ala-His [cytosol] + H+ [cytosol] + Phosphate [cytosol] | several | - | - | -
Dipeptide transport via ABC system ala-leu | Ala-Leu [extracellular space] + ATP [cytosol] + H2O [cytosol] -> ADP [cytosol] + Ala-Leu [cytosol] + H+ [cytosol] + Phosphate [cytosol] | several | - | - | -
Dipeptide transport via ABC system ala-thr | Ala-L-Thr-L [extracellular space] + ATP [cytosol] + H2O [cytosol] -> ADP [cytosol] + Ala-L-Thr-L [cytosol] + H+ [cytosol] + Phosphate [cytosol] | several | - | - | -
L-alanine transport via ABC system | L-Alanine [extracellular space] + ATP [cytosol] + H2O [cytosol] -> ADP [cytosol] + L-Alanine [cytosol] + H+ [cytosol] + Phosphate [cytosol] | several | - | CLOINNGCF_964239715_06855 or CLOINNGCF_964239715_06860 or CLOINNGCF_964239715_14820 or (CLOINNGCF_964239715_14345 and CLOINNGCF_964239715_14350 and CLOINNGCF_964239715_14355 and CLOINNGCF_964239715_14360 and CLOINNGCF_964239715_14365) | -
AMP transport inout via proton symport | AMP [extracellular space] + H+ [extracellular space] -> AMP [cytosol] + H+ [cytosol] | several | - | - | -
Arbutin transport via PEPPyr PTS | Arbutin [extracellular space] + Phosphoenolpyruvate [cytosol] -> Arbutin 6-phosphate [cytosol] + Pyruvate [cytosol] | several | - | CLOINNGCF_964239715_08965 or (CLOINNGCF_964239715_01100 and CLOINNGCF_964239715_02255) or (CLOINNGCF_964239715_01100 and CLOINNGCF_964239715_02255 and CLOINNGCF_964239715_18845) | -
L-arabinose transport via ABC system | L-Arabinose [extracellular space] + ATP [cytosol] + H2O [cytosol] -> ADP [cytosol] + L-Arabinose [cytosol] + H+ [cytosol] + Phosphate [cytosol] | several | 3.6.3.17 | CLOINNGCF_964239715_05235 and CLOINNGCF_964239715_05240 | -
L-arabinose transport via proton symport | L-Arabinose [extracellular space] + H+ [extracellular space] -> L-Arabinose [cytosol] + H+ [cytosol] | several | - | CLOINNGCF_964239715_04950 | -
Arginineornithine antiporter | L-Arginine [extracellular space] + L Ornithine [cytosol] <-> L-Arginine [cytosol] + L Ornithine [extracellular space] | several | - | - | -
L-ascorbate transport via PEP:Pyr PTS | L-Ascorbate [extracellular space] + Phosphoenolpyruvate [cytosol] -> L-ascorbate-6-phosphate [cytosol] + Pyruvate [cytosol] | several | - | CLOINNGCF_964239715_01100 and CLOINNGCF_964239715_02255 and CLOINNGCF_964239715_04215 and CLOINNGCF_964239715_04220 | -
L-aspartate transport via ABC system | L-Aspartate [extracellular space] + ATP [cytosol] + H2O [cytosol] -> ADP [cytosol] + L-Aspartate [cytosol] + H+ [cytosol] + Phosphate [cytosol] | several | 3.6.3.21 | CLOINNGCF_964239715_06855 or CLOINNGCF_964239715_06860 or CLOINNGCF_964239715_14820 or (CLOINNGCF_964239715_09900 and CLOINNGCF_964239715_14815) | -
Biotin ABC transporter | ATP [cytosol] + Biotin [extracellular space] + H2O [cytosol] -> ADP [cytosol] + Biotin [cytosol] + H+ [cytosol] + Phosphate [cytosol] | several | - | CLOINNGCF_964239715_18815 and CLOINNGCF_964239715_18820 and CLOINNGCF_964239715_18825 | -
Calcium efflux  via ABC system | ATP [cytosol] + Calcium [cytosol] + H2O [cytosol] -> ADP [cytosol] + Calcium [extracellular space] + H+ [cytosol] + Phosphate [cytosol] | several | 3.6.3.8 | CLOINNGCF_964239715_10410 | -
Cadmium transport out via ABC system | ATP [cytosol] + Cadmium [cytosol] + H2O [cytosol] -> ADP [cytosol] + Cadmium [extracellular space] + H+ [cytosol] + Phosphate [cytosol] | several | 3.6.3.3, 3.6.3.46 | CLOINNGCF_964239715_00680 | -
Choline sulfate transport in via ABC system | ATP [cytosol] + Choline sulfate [extracellular space] + H2O [cytosol] -> ADP [cytosol] + Choline sulfate [cytosol] + H+ [cytosol] + Phosphate [cytosol] | several | - | CLOINNGCF_964239715_03335 or CLOINNGCF_964239715_18295 | -
CMP transport inout via proton symport | CMP [extracellular space] + H+ [extracellular space] -> CMP [cytosol] + H+ [cytosol] | several | - | - | -
L-carnitine transport via ABC system | ATP [cytosol] + L-Carnitine [extracellular space] + H2O [cytosol] -> ADP [cytosol] + L-Carnitine [cytosol] + H+ [cytosol] + Phosphate [cytosol] | several | - | CLOINNGCF_964239715_03335 or CLOINNGCF_964239715_18295 | -
L-cysteine transport via ABC system | ATP [cytosol] + L-Cysteine [extracellular space] + H2O [cytosol] -> ADP [cytosol] + L-Cysteine [cytosol] + H+ [cytosol] + Phosphate [cytosol] | several | 3.6.3.21 | CLOINNGCF_964239715_06855 or CLOINNGCF_964239715_06860 or CLOINNGCF_964239715_14820 or CLOINNGCF_964239715_15740 | -
D-alanine transport via proton symport | D-Alanine [extracellular space] + H+ [extracellular space] -> D-Alanine [cytosol] + H+ [cytosol] | several | - | CLOINNGCF_964239715_00700 or CLOINNGCF_964239715_01535 | -
Dodecanoate transport via proton symport | Dodecanoate (n-C12:0) [periplasm] + H+ [periplasm] -> Dodecanoate (n-C12:0) [cytosol] + H+ [cytosol] | several | - | - | -
Dipeptide transport via ABC system  ala asp | Ala L asp L [extracellular space] + ATP [cytosol] + H2O [cytosol] -> ADP [cytosol] + Ala L asp L [cytosol] + H+ [cytosol] + Phosphate [cytosol] | several | - | CLOINNGCF_964239715_14265 and CLOINNGCF_964239715_14325 and CLOINNGCF_964239715_14330 and CLOINNGCF_964239715_14335 | -
Dipeptide transport via ABC system  gly glu | ATP [cytosol] + Gly glu L [extracellular space] + H2O [cytosol] -> ADP [cytosol] + Gly glu L [cytosol] + H+ [cytosol] + Phosphate [cytosol] | several | - | CLOINNGCF_964239715_14265 and CLOINNGCF_964239715_14325 and CLOINNGCF_964239715_14330 and CLOINNGCF_964239715_14335 | -
Dipeptide transport via ABC system  met ala | ATP [cytosol] + H2O [cytosol] + Met L ala L C8H16N2O3S [extracellular space] -> ADP [cytosol] + H+ [cytosol] + Met L ala L C8H16N2O3S [cytosol] + Phosphate [cytosol] | several | - | CLOINNGCF_964239715_14265 and CLOINNGCF_964239715_14325 and CLOINNGCF_964239715_14330 and CLOINNGCF_964239715_14335 | -
Dipeptide transport via ABC system  gly asp | ATP [cytosol] + Gly asp L [extracellular space] + H2O [cytosol] -> ADP [cytosol] + Gly asp L [cytosol] + H+ [cytosol] + Phosphate [cytosol] | several | - | CLOINNGCF_964239715_14265 and CLOINNGCF_964239715_14325 and CLOINNGCF_964239715_14330 and CLOINNGCF_964239715_14335 | -
Dipeptide transport via ABC system  gly pro L | ATP [cytosol] + Gly pro L C7H12N2O3 [extracellular space] + H2O [cytosol] -> ADP [cytosol] + Gly pro L C7H12N2O3 [cytosol] + H+ [cytosol] + Phosphate [cytosol] | several | - | CLOINNGCF_964239715_14265 and CLOINNGCF_964239715_14325 and CLOINNGCF_964239715_14330 and CLOINNGCF_964239715_14335 | -
Dipeptide transport via ABC system  cgly | ATP [cytosol] + Cys Gly [extracellular space] + H2O [cytosol] -> ADP [cytosol] + Cys Gly [cytosol] + H+ [cytosol] + Phosphate [cytosol] | several | - | CLOINNGCF_964239715_14265 and CLOINNGCF_964239715_14325 and CLOINNGCF_964239715_14330 and CLOINNGCF_964239715_14335 | -
Dipeptide transport via ABC system  ala glu | Ala L glu L [extracellular space] + ATP [cytosol] + H2O [cytosol] -> ADP [cytosol] + Ala L glu L [cytosol] + H+ [cytosol] + Phosphate [cytosol] | several | - | CLOINNGCF_964239715_14265 and CLOINNGCF_964239715_14325 and CLOINNGCF_964239715_14330 and CLOINNGCF_964239715_14335 | -
Dipeptide transport via ABC system  gly asn | ATP [cytosol] + Gly asn L [extracellular space] + H2O [cytosol] -> ADP [cytosol] + Gly asn L [cytosol] + H+ [cytosol] + Phosphate [cytosol] | several | - | CLOINNGCF_964239715_14265 and CLOINNGCF_964239715_14325 and CLOINNGCF_964239715_14330 and CLOINNGCF_964239715_14335 | -
D-serine transport via proton symport | H+ [extracellular space] + D-Serine [extracellular space] -> H+ [cytosol] + D-Serine [cytosol] | several | - | CLOINNGCF_964239715_00700 | -
DTMP transport inout via proton symport | DTMP [extracellular space] + H+ [extracellular space] -> DTMP [cytosol] + H+ [cytosol] | several | - | - | -
Iron (II) transport via ABC system | ATP [cytosol] + Fe2+ [extracellular space] + H2O [cytosol] -> ADP [cytosol] + Fe2+ [cytosol] + H+ [cytosol] + Phosphate [cytosol] | several | - | CLOINNGCF_964239715_06420 or CLOINNGCF_964239715_09845 or CLOINNGCF_964239715_13295 or CLOINNGCF_964239715_17355 or (CLOINNGCF_964239715_13295 and CLOINNGCF_964239715_13300) | -
Iron (III) transport via ABC system | ATP [cytosol] + Iron (Fe3+) [extracellular space] + H2O [cytosol] -> ADP [cytosol] + Iron (Fe3+) [cytosol] + H+ [cytosol] + Phosphate [cytosol] | several | 3.6.3.30 | CLOINNGCF_964239715_16425 or CLOINNGCF_964239715_16430 or CLOINNGCF_964239715_16435 or CLOINNGCF_964239715_18780 or (CLOINNGCF_964239715_16425 and CLOINNGCF_964239715_16430) or (CLOINNGCF_964239715_16425 and CLOINNGCF_964239715_16435) or (CLOINNGCF_964239715_16430 and CLOINNGCF_964239715_16435) or (CLOINNGCF_964239715_16425 and CLOINNGCF_964239715_16430 and CLOINNGCF_964239715_16435) | -
Iron  III  dicitrate transport via ABC system | ATP [cytosol] + 2 Citrate [extracellular space] + Iron (Fe3+) [extracellular space] + H2O [cytosol] -> ADP [cytosol] + 2 Citrate [cytosol] + Iron (Fe3+) [cytosol] + H+ [cytosol] + Phosphate [cytosol] | several | - | CLOINNGCF_964239715_16425 or CLOINNGCF_964239715_16435 or (CLOINNGCF_964239715_16425 and CLOINNGCF_964239715_16435) | -
D-fructose transport via PEP:Pyr PTS | D-Fructose [extracellular space] + Phosphoenolpyruvate [cytosol] -> D-Fructose 1-phosphate [cytosol] + Pyruvate [cytosol] | several | - | CLOINNGCF_964239715_15335 or CLOINNGCF_964239715_18710 or (CLOINNGCF_964239715_02870 and CLOINNGCF_964239715_02875) or (CLOINNGCF_964239715_03045 and CLOINNGCF_964239715_03050) or (CLOINNGCF_964239715_04190 and CLOINNGCF_964239715_06930) or (CLOINNGCF_964239715_12750 and CLOINNGCF_964239715_12755) or (CLOINNGCF_964239715_01100 and CLOINNGCF_964239715_02255 and CLOINNGCF_964239715_09855) or (CLOINNGCF_964239715_01100 and CLOINNGCF_964239715_02255 and CLOINNGCF_964239715_09860) or (CLOINNGCF_964239715_01100 and CLOINNGCF_964239715_02255 and CLOINNGCF_964239715_09865) or (CLOINNGCF_964239715_01100 and CLOINNGCF_964239715_02255 and CLOINNGCF_964239715_15335) or (CLOINNGCF_964239715_01100 and CLOINNGCF_964239715_02255 and CLOINNGCF_964239715_18705) or (CLOINNGCF_964239715_01100 and CLOINNGCF_964239715_02255 and CLOINNGCF_964239715_19225) or (CLOINNGCF_964239715_13340 and CLOINNGCF_964239715_16290 and CLOINNGCF_964239715_16295) or (CLOINNGCF_964239715_02475 and CLOINNGCF_964239715_08475 and CLOINNGCF_964239715_14505 and CLOINNGCF_964239715_19560) or (CLOINNGCF_964239715_02610 and CLOINNGCF_964239715_02620 and CLOINNGCF_964239715_12115 and CLOINNGCF_964239715_15945) or (CLOINNGCF_964239715_09940 and CLOINNGCF_964239715_09950 and CLOINNGCF_964239715_09955 and CLOINNGCF_964239715_09960) or (CLOINNGCF_964239715_01100 and CLOINNGCF_964239715_02255 and CLOINNGCF_964239715_02625 and CLOINNGCF_964239715_14610 and CLOINNGCF_964239715_14620) | -
Galactitol transport via PEP:Pyr PTS | Galactitol [extracellular space] + Phosphoenolpyruvate [cytosol] -> Galactitol 1-phosphate [cytosol] + Pyruvate [cytosol] | several | - | (CLOINNGCF_964239715_01100 and CLOINNGCF_964239715_02255) or (CLOINNGCF_964239715_02760 and CLOINNGCF_964239715_03975 and CLOINNGCF_964239715_17020) or (CLOINNGCF_964239715_04395 and CLOINNGCF_964239715_12930 and CLOINNGCF_964239715_17015) or (CLOINNGCF_964239715_12930 and CLOINNGCF_964239715_12940 and CLOINNGCF_964239715_17020) or (CLOINNGCF_964239715_01100 and CLOINNGCF_964239715_02255 and CLOINNGCF_964239715_02760 and CLOINNGCF_964239715_12930 and CLOINNGCF_964239715_17020) | -
D-glucosamine transport via PEP:Pyr PTS | D-Glucosamine [extracellular space] + Phosphoenolpyruvate [cytosol] -> D-Glucosamine 6-phosphate [cytosol] + Pyruvate [cytosol] | several | - | CLOINNGCF_964239715_18845 or (CLOINNGCF_964239715_01100 and CLOINNGCF_964239715_02255) or (CLOINNGCF_964239715_01100 and CLOINNGCF_964239715_02255 and CLOINNGCF_964239715_12155) | -
D-glucose transport via ABC system | ATP [cytosol] + D-Glucose [extracellular space] + H2O [cytosol] -> ADP [cytosol] + D-Glucose [cytosol] + H+ [cytosol] + Phosphate [cytosol] | several | 3.6.3.17 | CLOINNGCF_964239715_13055 or (CLOINNGCF_964239715_05235 and CLOINNGCF_964239715_05240 and CLOINNGCF_964239715_12840) | -
D-glucose transport via PEP:Pyr PTS | D-Glucose [extracellular space] + Phosphoenolpyruvate [cytosol] -> D-Glucose 6-phosphate [cytosol] + Pyruvate [cytosol] | several | - | CLOINNGCF_964239715_12165 or CLOINNGCF_964239715_14555 or CLOINNGCF_964239715_15680 or CLOINNGCF_964239715_18845 or (CLOINNGCF_964239715_03465 and CLOINNGCF_964239715_08965) or (CLOINNGCF_964239715_01100 and CLOINNGCF_964239715_02255 and CLOINNGCF_964239715_03025) or (CLOINNGCF_964239715_01100 and CLOINNGCF_964239715_02255 and CLOINNGCF_964239715_09855) or (CLOINNGCF_964239715_01100 and CLOINNGCF_964239715_02255 and CLOINNGCF_964239715_09860) or (CLOINNGCF_964239715_01100 and CLOINNGCF_964239715_02255 and CLOINNGCF_964239715_09865) or (CLOINNGCF_964239715_01100 and CLOINNGCF_964239715_02255 and CLOINNGCF_964239715_03025 and CLOINNGCF_964239715_09875) | -
L-glutamine transport via ABC system | ATP [cytosol] + L-Glutamine [extracellular space] + H2O [cytosol] -> ADP [cytosol] + L-Glutamine [cytosol] + H+ [cytosol] + Phosphate [cytosol] | several | 3.6.3.21 | CLOINNGCF_964239715_06855 or CLOINNGCF_964239715_06860 or CLOINNGCF_964239715_14820 or CLOINNGCF_964239715_15740 or CLOINNGCF_964239715_17930 | -
L-glutamate transport via ABC system | ATP [cytosol] + L-Glutamate [extracellular space] + H2O [cytosol] -> ADP [cytosol] + L-Glutamate [cytosol] + H+ [cytosol] + Phosphate [cytosol] | several | 3.6.3.21 | CLOINNGCF_964239715_06855 or CLOINNGCF_964239715_06860 or CLOINNGCF_964239715_14820 or (CLOINNGCF_964239715_09900 and CLOINNGCF_964239715_14815) | -
Na+/glutamate symport | L-Glutamate [extracellular space] + Sodium [extracellular space] -> L-Glutamate [cytosol] + Sodium [cytosol] | several | - | CLOINNGCF_964239715_18805 | -
Glycine betaine transport via ABC system | ATP [cytosol] + Glycine betaine [extracellular space] + H2O [cytosol] -> ADP [cytosol] + Glycine betaine [cytosol] + H+ [cytosol] + Phosphate [cytosol] | several | - | CLOINNGCF_964239715_00310 or CLOINNGCF_964239715_03335 or CLOINNGCF_964239715_18295 or (CLOINNGCF_964239715_03335 and CLOINNGCF_964239715_20830 and CLOINNGCF_964239715_20835) | -
Gly-Cys ABC transporters | ATP [cytosol] + Gly-Cys [extracellular space] + H2O [cytosol] -> ADP [cytosol] + Gly-Cys [cytosol] + Phosphate [cytosol] | several | - | - | -
Dipeptide transport via ABC system gly-gln | ATP [cytosol] + Gly-Gln [extracellular space] + H2O [cytosol] -> ADP [cytosol] + Gly-Gln [cytosol] + H+ [cytosol] + Phosphate [cytosol] | several | - | - | -
Tripeptide transport | ATP [cytosol] + Glycine-glycine-glutamine tripeptide [extracellular space] + H2O [cytosol] -> ADP [cytosol] + Glycine-glycine-glutamine tripeptide [cytosol] + H+ [cytosol] + Phosphate [cytosol] | several | - | - | -
Gly-Leu ABC transporters | ATP [cytosol] + Gly-Leu [extracellular space] + H2O [cytosol] -> ADP [cytosol] + Gly-Leu [cytosol] + Phosphate [cytosol] | several | - | - | -
Dipeptide transport via ABC system gly-met | ATP [cytosol] + Gly-Met [extracellular space] + H2O [cytosol] -> ADP [cytosol] + Gly-Met [cytosol] + H+ [cytosol] + Phosphate [cytosol] | several | - | - | -
Gly-Phe ABC transporters | ATP [cytosol] + Gly-Phe [extracellular space] + H2O [cytosol] -> ADP [cytosol] + Gly-Phe [cytosol] + Phosphate [cytosol] | several | - | - | -
Gly-Try ABC transporters | ATP [cytosol] + Gly-Tyr [extracellular space] + H2O [cytosol] -> ADP [cytosol] + Gly-Tyr [cytosol] + Phosphate [cytosol] | several | - | - | -
GMP transport inout via proton symport | GMP [extracellular space] + H+ [extracellular space] -> GMP [cytosol] + H+ [cytosol] | several | - | - | -
Glutathione transport | ATP [cytosol] + Reduced glutathione [extracellular space] + H2O [cytosol] -> ADP [cytosol] + Reduced glutathione [cytosol] + H+ [cytosol] + Phosphate [cytosol] | several | - | CLOINNGCF_964239715_01125 or CLOINNGCF_964239715_09900 or CLOINNGCF_964239715_15740 | -
H2s transport (diffusion) | Hydrogen sulfide [cytosol] <-> Hydrogen sulfide [extracellular space] | several | - | none (spontaneous) | -
Hexadecanoate transport via proton symport | H+ [periplasm] + Hexadecanoate (n-C16:0) [periplasm] -> H+ [cytosol] + Hexadecanoate (n-C16:0) [cytosol] | several | - | - | -
L-histidine transport via ABC system | ATP [cytosol] + H2O [cytosol] + L-Histidine [extracellular space] -> ADP [cytosol] + H+ [cytosol] + L-Histidine [cytosol] + Phosphate [cytosol] | several | 3.6.3.21 | CLOINNGCF_964239715_06855 or CLOINNGCF_964239715_06860 or CLOINNGCF_964239715_14820 | -
Hydroquinone transport inout via proton symport | H+ [extracellular space] + Hydroquinone [extracellular space] <-> H+ [cytosol] + Hydroquinone [cytosol] | several | - | - | -
L-isoleucine transport via ABC system | ATP [cytosol] + H2O [cytosol] + L-Isoleucine [extracellular space] -> ADP [cytosol] + H+ [cytosol] + L-Isoleucine [cytosol] + Phosphate [cytosol] | several | - | CLOINNGCF_964239715_06855 or CLOINNGCF_964239715_06860 or CLOINNGCF_964239715_14820 or (CLOINNGCF_964239715_14345 and CLOINNGCF_964239715_14350 and CLOINNGCF_964239715_14355 and CLOINNGCF_964239715_14360 and CLOINNGCF_964239715_14365) | -
L isoleucine reversible transport via proton symport | H+ [extracellular space] + L-Isoleucine [extracellular space] -> H+ [cytosol] + L-Isoleucine [cytosol] | several | - | CLOINNGCF_964239715_13065 or CLOINNGCF_964239715_20995 or (CLOINNGCF_964239715_13065 and CLOINNGCF_964239715_13070) | -
Inositol transport in via ABC transport | ATP [cytosol] + H2O [cytosol] + Myo-Inositol [extracellular space] -> ADP [cytosol] + H+ [cytosol] + Myo-Inositol [cytosol] + Phosphate [cytosol] | several | - | CLOINNGCF_964239715_13055 | -
Potassium ABC transporter | ATP [cytosol] + H2O [cytosol] + Potassium [extracellular space] -> ADP [cytosol] + H+ [cytosol] + Potassium [cytosol] + Phosphate [cytosol] | several | 3.6.3.10, 3.6.3.12 | CLOINNGCF_964239715_10810 or (CLOINNGCF_964239715_10800 and CLOINNGCF_964239715_10805) | -
Potassium transport via uniport (facilitated diffusion) | Potassium [extracellular space] <-> Potassium [cytosol] | several | - | CLOINNGCF_964239715_08050 or CLOINNGCF_964239715_10775 or (CLOINNGCF_964239715_10780 and CLOINNGCF_964239715_10785) | -
Lactose transport via ABC system (import) | ATP [cytosol] + H2O [cytosol] + Lactose [extracellular space] -> ADP [cytosol] + H+ [cytosol] + Lactose [cytosol] + Phosphate [cytosol] | several | - | CLOINNGCF_964239715_05240 | -
Cysteate transport via ABC system | L-Cysteate [extracellular space] + ATP [cytosol] + H2O [cytosol] -> L-Cysteate [cytosol] + ADP [cytosol] + H+ [cytosol] + Phosphate [cytosol] | several | - | CLOINNGCF_964239715_10050 | -
L-leucine transport via ABC system | ATP [cytosol] + H2O [cytosol] + L-Leucine [extracellular space] -> ADP [cytosol] + H+ [cytosol] + L-Leucine [cytosol] + Phosphate [cytosol] | several | - | CLOINNGCF_964239715_06855 or CLOINNGCF_964239715_06860 or CLOINNGCF_964239715_14820 or (CLOINNGCF_964239715_14345 and CLOINNGCF_964239715_14350 and CLOINNGCF_964239715_14355 and CLOINNGCF_964239715_14360 and CLOINNGCF_964239715_14365) | -